Arginine and proline metabolism in Clostridiales bacterium
Subsystem of . (ModelSEED/MicrobiomeNotebooks), a genome-scale metabolic model of Clostridiales bacterium. It holds 22 reactions and 30 genes.
The model file names no subsystems; reactions are grouped by the subsystem or pathway that their identifiers have in BiGG, VMH, KEGG or MetaCyc, so a group may be only a fragment of its pathway.

reaction | equation | compartment | EC | gene rule | PMID
rxn02360_c0: trans-4-Hydroxy-L-proline 2-epimerase | trans-4-Hydroxy-L-proline <=> cis-4-Hydroxy-D-proline | cytosol | 5.1.1.8 | JCPJNN_08915 | -
rxn02946_c0: cis-4-Hydroxy-D-proline:oxygen oxidoreductase (deaminating) | O2 + cis-4-Hydroxy-D-proline => H2O2 + H+ + 1-Pyrroline-4-hydroxy-2-carboxylate | cytosol | 1.4.3.3 | JCPJNN_08895 | -
rxn01637_c0: N2-Acetyl-L-ornithine:2-oxoglutarate aminotransferase | 2-Oxoglutarate + N-Acetylornithine <=> L-Glutamate + 2-Acetamido-5-oxopentanoate | cytosol | 2.6.1.11 | JCPJNN_24670 | -
rxn00179_c0: ATP:L-glutamate 5-phosphotransferase | ATP + L-Glutamate => ADP + L-Glutamyl 5-phosphate | cytosol | 2.7.2.11 | JCPJNN_26630 | -
rxn02373_c0: L-glutamate-5-semialdehyde:NADP+ 5-oxidoreductase (phosphorylating) | NADPH + H+ + L-Glutamyl 5-phosphate => NADP + Phosphate + L-Glutamate5-semialdehyde | cytosol | 1.2.1.41 | JCPJNN_26645 | -
rxn02374_c0: L-glutamate 5-semialdehyde dehydratase (spontaneous) | L-Glutamate5-semialdehyde => H2O + H+ + 1-Pyrroline-5-carboxylate | cytosol | - | - | -
rxn00931_c0: L-Proline:NADP+ 5-oxidoreductase | NADP + L-Proline <=> NADPH + 2 H+ + 1-Pyrroline-5-carboxylate | cytosol | 1.5.1.2 | JCPJNN_18530 | -
rxn00929_c0: L-Proline:NAD+ 5-oxidoreductase | NAD + L-Proline <=> NADH + 2 H+ + 1-Pyrroline-5-carboxylate | cytosol | 1.5.1.2 | JCPJNN_18530 | -
rxn00192_c0: Acetyl-CoA:L-glutamate N-acetyltransferase | Acetyl-CoA + L-Glutamate => CoA + H+ + N-Acetyl-L-glutamate | cytosol | 2.3.1.1 | JCPJNN_24660 or JCPJNN_01180 or JCPJNN_01215 or JCPJNN_01980 or JCPJNN_04195 or JCPJNN_04895 or JCPJNN_12200 or JCPJNN_12345 or JCPJNN_13850 or JCPJNN_16280 or JCPJNN_19140 or JCPJNN_20105 or JCPJNN_23445 or JCPJNN_23560 or JCPJNN_27935 | -
rxn01636_c0: N2-Acetyl-L-ornithine:L-glutamate N-acetyltransferase | L-Glutamate + N-Acetylornithine <=> Ornithine + N-Acetyl-L-glutamate | cytosol | 2.3.1.35 | JCPJNN_24660 | -
rxn00469_c0: N2-Acetyl-L-ornithine amidohydrolase | H2O + N-Acetylornithine <=> Acetate + Ornithine | cytosol | 3.5.1.14, 3.5.1.16 | JCPJNN_16710 or JCPJNN_07640 or JCPJNN_22360 | -
rxn15972_c0: N-acetyl-L-citrulline amidohydrolase | H2O + N-Acetyl-L-citrulline <=> Acetate + Citrulline | cytosol | 3.5.1.16 | JCPJNN_16710 or JCPJNN_07640 or JCPJNN_22360 | -
rxn01019_c0: Carbamoyl-phosphate:L-ornithine carbamoyltransferase | Ornithine + Carbamoylphosphate => Phosphate + H+ + Citrulline | cytosol | 2.1.3.3 | JCPJNN_18555 | -
rxn01917_c0: ATP:N-acetyl-L-glutamate 5-phosphotransferase | ATP + N-Acetyl-L-glutamate <=> ADP + n-acetylglutamyl-phosphate | cytosol | 2.7.2.8 | JCPJNN_24665 or JCPJNN_24665 | -
rxn02465_c0: N-acetyl-L-glutamate-5-semialdehyde:NADP+ 5-oxidoreductase (phosphrylating) | NADPH + H+ + n-acetylglutamyl-phosphate => NADP + Phosphate + 2-Acetamido-5-oxopentanoate | cytosol | 1.2.1.38 | JCPJNN_24630 | -
rxn00394_c0: L-Arginine amidinohydrolase | H2O + L-Arginine => Ornithine + Urea | cytosol | 3.5.3.1 | JCPJNN_23575 | -
rxn01459_c0: 4-Aminobutyraldehyde:NAD+ oxidoreductase | H2O + NADP + 4-Aminobutanal => NADPH + 2 H+ + GABA | cytosol | 1.2.1.3 | JCPJNN_09135 | -
rxn01851_c0: 4-aminobutanal:NAD+ 1-oxidoreductase | H2O + NAD + 4-Aminobutanal => NADH + 2 H+ + GABA | cytosol | 1.2.1.-, 1.2.1.19, 1.2.1.3 | JCPJNN_09135 | -
rxn00933_c0: proline racemase | L-Proline <=> D-Proline | cytosol | 5.1.1.4 | JCPJNN_08915 | -
rxn02071_c0: D-Proline:oxygen oxidoreductase (deaminating) | O2 + D-Proline => H2O2 + H+ + 1-Pyrroline-2-carboxylate | cytosol | 1.4.3.3 | JCPJNN_08895 | -
rxn05129_c0: rxn05129 | Phosphocreatine => Phosphate + Creatinine | cytosol | - | - | -
rxn02090_c0: Creatinine iminohydrolase | H2O + H+ + Creatinine <=> NH3 + N-Methylhydantoin | cytosol | 3.5.4.1, 3.5.4.21 | JCPJNN_08800 | -

Genes: JCPJNN_08915, JCPJNN_26630, JCPJNN_24660, JCPJNN_01180, JCPJNN_01215, JCPJNN_01980, JCPJNN_04195, JCPJNN_04895, JCPJNN_12200, JCPJNN_12345, JCPJNN_13850, JCPJNN_16280, JCPJNN_19140, JCPJNN_20105, JCPJNN_23445, JCPJNN_23560, JCPJNN_27935, JCPJNN_08800, JCPJNN_08895, JCPJNN_24670, JCPJNN_24665, JCPJNN_23575, JCPJNN_18530, JCPJNN_16710, JCPJNN_07640, JCPJNN_22360, JCPJNN_09135, JCPJNN_26645, JCPJNN_24630, JCPJNN_18555